Organism: Bos taurus
Category: Metabolic
Propagated by homology from PW041096

Summary
A triglyceride (TG, triacylglycerol, TAG, or triacylglyceride) is an ester derived from glycerol and three fatty acids. Triglycerides are the main constituents of body fat in humans and other animals, as well as vegetable fat. They are also present in the blood to enable the bidirectional transference of adipose fat and blood glucose from the liver, and are a major component of human skin oils. (Wikipedia) De novo biosynthesis of triglycerides is also known as the phosphatidic acid pathway, and it is mainly associated with the liver and adipose tissue. All membrane-localized enzymes are coloured dark green in the image. First, dihydroxyacetone phosphate (or glycerone phosphate) from glycolysis is used by the cytosolic enzyme glycerol-3-phosphate dehydrogenase [NAD(+)] to synthesize sn-glycerol 3-phosphate. Second, the mitochondrial outer membrane enzyme glycerol-3-phosphate acyltransferase esterifies an acyl-group to the sn-1 position of sn-glycerol 3-phosphate to form 1-acyl-sn-glycerol 3-phosphate (lysophosphatidic acid or LPA). The next three steps are localized to the endoplasmic reticulum membrane. The enzyme 1-acyl-sn-glycerol-3-phosphate acyltransferase converts LPA into phosphatidic acid (1,2-diacyl-sn-glycerol 3-phosphate) by esterifying an acyl-group to the sn-2 position of the glycerol backbone. Next, magnesium-dependent phosphatidate phosphatase catalyzes the conversion of phosphatidic acid into diacylglycerol. Last, the enzyme diacylglycerol O-acyltransferase synthesizes triacylglycerol from diacylglycerol and a fatty acyl-CoA.

Proteins
Glycerol-3-phosphate dehydrogenase [NAD(+)], cytoplasmic (GPD1, Q5EA88)

Metabolites
Coenzyme A; DG(i-20:0/8:0/0:0); Dihydroxyacetone phosphate; Glycerol 3-phosphate; Hydrogen Ion; Isoeicosanoyl-CoA; LysoPA(i-20:0/0:0); NAD; NADH; Octanoyl-CoA; PA(i-20:0/8:0); Phosphate; Stearoyl-CoA; TG(i-20:0/8:0/18:0); Water

Reactions among these elements
1. Dihydroxyacetone phosphate + NADH => Glycerol 3-phosphate + NAD; catalyst: Glycerol-3-phosphate dehydrogenase [NAD(+)], cytoplasmic (GPD1)
2. Isoeicosanoyl-CoA + Glycerol 3-phosphate => Coenzyme A + LysoPA(i-20:0/0:0); catalyst: Glycerol-3-phosphate acyltransferase (GNPAT)
3. LysoPA(i-20:0/0:0) + Octanoyl-CoA => Coenzyme A + PA(i-20:0/8:0); catalyst: 1-Acyl-sn-glycerol-3-phosphate acyltransferase
4. PA(i-20:0/8:0) + Water => DG(i-20:0/8:0/0:0) + Phosphate; catalyst: Phosphatidate phosphatase
5. DG(i-20:0/8:0/0:0) + Stearoyl-CoA => TG(i-20:0/8:0/18:0) + Coenzyme A; catalyst: Diacylglycerol O-acyltransferase

Pathway: De Novo Triacylglycerol Biosynthesis TG(i-20:0/8:0/18:0) (PW165653)